One subsystem of SRR9219854.asm1 (Gibbons-Lab/2021_microbiome_course_data), a genome-scale metabolic model of an organism or community that the file does not name: 8 reactions and 7 genes.
The model file names no subsystems; reactions are grouped by the subsystem or pathway that their identifiers have in BiGG, VMH, KEGG or MetaCyc, so a group may be only a fragment of its pathway.

1. Benzyl alcohol dehydrogenase, EC 1.1.1.1, 1.1.1.21, 1.1.1.90
   Benzyl alcohol + Nicotinamide adenine dinucleotide <-> Benzaldehyde + H+ + Nicotinamide adenine dinucleotide - reduced  (cytosol)
   Genes: k141_118_32

2. Benzaldehyde dehydrogenase, EC 1.2.1.28, 1.2.1.29
   Benzaldehyde + H2O + Nicotinamide adenine dinucleotide <-> Benzoate + 2 H+ + Nicotinamide adenine dinucleotide - reduced  (cytosol)
   Genes: k141_166_94

3. Benzylsuccinate synthase, EC 4.1.99.11
   Fumarate + Toluene <-> Benzylsuccinate  (cytosol)
   Genes: k141_101_17 and k141_119_37

4. Benzylsuccinate CoA-transferase, EC 2.8.3.15
   Benzylsuccinate + Succinyl-CoA <-> Benzylsuccinyl-CoA + Succinate  (cytosol)
   Genes: k141_224_22

5. Benzylsuccinyl-CoA dehydrogenase
   Benzylsuccinyl-CoA + Flavin adenine dinucleotide oxidized <-> Flavin adenine dinucleotide reduced + E-Phenylitaconyl-CoA  (cytosol)

6. Phenylitaconyl-CoA hydratase, EC 4.2.1.-
   H2O + E-Phenylitaconyl-CoA <-> (Hydroxymethylphenyl)succinyl-CoA  (cytosol)
   Genes: k141_157_103

7. 2-[hydroxy(phenyl)methyl]-succinyl-CoA dehydrogenase
   (Hydroxymethylphenyl)succinyl-CoA + Nicotinamide adenine dinucleotide <-> H+ + Nicotinamide adenine dinucleotide - reduced + O-Succinylbenzoyl-CoA  (cytosol)
   Genes: k141_91_9

8. 4-hydroxybenzaldehyde dehydrogenase, EC 1.2.1.28, 1.2.1.64
   4-Hydroxybenzaldehyde + H2O + Nicotinamide adenine dinucleotide <-> 4-Hydroxybenzoate + 2 H+ + Nicotinamide adenine dinucleotide - reduced  (cytosol)
   Genes: k141_166_94

Genes: k141_118_32, k141_166_94, k141_224_22, k141_101_17, k141_119_37, k141_91_9, k141_157_103

Subsystem: Aromatic Compound degradation